One subsystem of SRR9220674.asm1 (Gibbons-Lab/2021_microbiome_course_data), a genome-scale metabolic model of an organism or community that the file does not name: 48 reactions and 2 genes.
The model file names no subsystems; reactions are grouped by the subsystem or pathway that their identifiers have in BiGG, VMH, KEGG or MetaCyc, so a group may be only a fragment of its pathway.

1. (R)-Propane-1,2-diol transport via diffusion (extracellular to periplasm)
   (R)-Propane-1,2-diol [extracellular space] <=> (R)-Propane-1,2-diol [periplasm]
   MetaNetX MNXR94683

2. Meso-2,6-Diaminoheptanedioate transport via diffusion (extracellular to periplasm)
   Meso-2,6-Diaminoheptanedioate [extracellular space] <=> Meso-2,6-Diaminoheptanedioate [periplasm]
   MetaNetX MNXR94741

3. N-Acetyl-D-glucosamine transport via diffusion (extracellular to periplasm)
   N-Acetyl-D-glucosamine [extracellular space] <=> N-Acetyl-D-glucosamine [periplasm]
   MetaNetX MNXR95252

4. N-acetyl-D-mannosamine transport via diffusion (extracellular to periplasm)
   N-Acetyl-D-mannosamine [extracellular space] <=> N-Acetyl-D-mannosamine [periplasm]
   MetaNetX MNXR95277

5. N-acetylmuramate transport via diffusion (extracellular to periplasm)
   N-Acetylmuramate [extracellular space] => N-Acetylmuramate [periplasm]
   MetaNetX MNXR95279

6. Adenine transport via diffusion (extracellular to periplasm)
   Adenine [extracellular space] <=> Adenine [periplasm]
   MetaNetX MNXR95445

7. AEP transport via diffusion extracellular to periplasm
   2-Aminoethylphosphonate [extracellular space] <=> 2-Aminoethylphosphonate [periplasm]
   MetaNetX MNXR95499

8. Agmatine transport via diffusion (extracellular to periplasm)
   Agmatine [extracellular space] <=> Agmatine [periplasm]
   MetaNetX MNXR95556

9. L-alanine transport via diffusion (extracellular to periplasm)
   L-Alanine [extracellular space] <=> L-Alanine [periplasm]
   MetaNetX MNXR95706

10. Allose transport via diffusion (extracellular to periplasm)
   D-Allose [extracellular space] <=> D-Allose [periplasm]
   MetaNetX MNXR95776

11. GlcNAc-anhMurNAc transport via diffusion (extracellular to periplasm)
   N-Acetyl-D-glucosamine(anhydrous)N-Acetylmuramic acid [extracellular space] <=> N-Acetyl-D-glucosamine(anhydrous)N-Acetylmuramic acid [periplasm]
   MetaNetX MNXR95839

12. Arbutin transport via diffusion (extracellular to periplasm)
   Arbutin [extracellular space] => Arbutin [periplasm]
   Rhea 35023, 35024; MetaNetX MNXR95933

13. L-arginine transport via diffusion (extracellular to periplasm)
   L-Arginine [extracellular space] <=> L-Arginine [periplasm]
   Rhea 32143, 32144; MetaNetX MNXR95951

14. L-asparagine transport via diffusion (extracellular to periplasm)
   L-Asparagine [extracellular space] <=> L-Asparagine [periplasm]
   MetaNetX MNXR96069

15. Cadmium (Cd+2) transport via diffusion (extracellular to periplasm)
   Cadmium [extracellular space] <=> Cadmium [periplasm]
   Rhea 28707, 28708; MetaNetX MNXR96499

16. Chitobiose transport via diffusion (extracellular to periplasm)
   N,N'-diacetylchitobiose [extracellular space] <=> N,N'-diacetylchitobiose [periplasm]
   MetaNetX MNXR138171

17. CO2 transport via diffusion (extracellular to periplasm)
   CO2 [extracellular space] <=> CO2 [periplasm]
   Genes: none (spontaneous)
   MetaNetX MNXR96810

18. 1,5-Diaminopentane transport via diffusion (extracellular to periplasm)
   1,5-Diaminopentane [extracellular space] <=> 1,5-Diaminopentane [periplasm]
   MetaNetX MNXR97147

19. D-arabinose transport via diffusion (extracellular to periplasm)
   D Arabinose [extracellular space] <=> D Arabinose [periplasm]
   MetaNetX MNXR95912

20. Iron (II) transport via diffusion (extracellular to periplasm)
   Fe2+ [extracellular space] <=> Fe2+ [periplasm]
   Genes: k141_8_13
   Rhea 28486, 28487; MetaNetX MNXR99505

21. Formamide transport via diffusion extracellular to periplasm
   Formamide [extracellular space] <=> Formamide [periplasm]
   MetaNetX MNXR99611

22. D-glucosamine transport via diffusion (extracellular to periplasm)
   D-Glucosamine [extracellular space] <=> D-Glucosamine [periplasm]
   MetaNetX MNXR100035

23. D-glucuronat transport via diffusion (extracellular to periplasm)
   D-Glucuronate [extracellular space] <=> D-Glucuronate [periplasm]
   MetaNetX MNXR100235

24. L-glutamine transport via diffusion (extracellular to periplasm)
   L-Glutamine [extracellular space] <=> L-Glutamine [periplasm]
   MetaNetX MNXR100259

25. Guanosine transport via diffusion (extracellular to periplasm)
   Guanosine [extracellular space] <=> Guanosine [periplasm]
   MetaNetX MNXR100433

26. H2O transport via diffusion (extracellular to periplasm)
   H2O [extracellular space] <=> H2O [periplasm]
   Genes: none (spontaneous)
   Rhea 29667, 29668; MetaNetX MNXR98641

27. H2s transport via diffusion (extracellular to periplasm)
   Hydrogen sulfide [extracellular space] <=> Hydrogen sulfide [periplasm]
   MetaNetX MNXR100494

28. Hydrogen transport via diffusion (extracellular to periplasm)
   Hydrogen [extracellular space] <=> Hydrogen [periplasm]
   Genes: k141_3_35
   MetaNetX MNXR100495

29. L-alanyl-L-glutamate transport via diffusion (extracellular to periplasm)
   L-alanine-L-glutamate [extracellular space] <=> L-alanine-L-glutamate [periplasm]
   Rhea 35135, 35136; MetaNetX MNXR101005

30. D-mannose transport via diffusion (extracellular to periplasm)
   D-Mannose [extracellular space] <=> D-Mannose [periplasm]
   MetaNetX MNXR101402

31. Melibiose transport via diffusion (extracellular to periplasm)
   Melibiose [extracellular space] <=> Melibiose [periplasm]
   MetaNetX MNXR138589

32. L-methionine transport via diffusion (extracellular to periplasm)
   L-Methionine [extracellular space] <=> L-Methionine [periplasm]
   MetaNetX MNXR101493

33. Ammonia transport via diffusion (extracellular to periplasm)
   Ammonium [extracellular space] <=> Ammonium [periplasm]
   Genes: none (spontaneous)
   Rhea 28747, 28748; MetaNetX MNXR101950

34. Nitrate transport via diffusion (extracellular to periplasm)
   Nitrate [extracellular space] <=> Nitrate [periplasm]
   Rhea 34923, 34924; MetaNetX MNXR101992

35. Oxygen transport via diffusion (extracellular to periplasm)
   O2 [extracellular space] <=> O2 [periplasm]
   Genes: none (spontaneous)
   MetaNetX MNXR102090

36. Phenethylacetaldehyde transport via diffusion (extracellular to periplasm)
   Phenylacetaldehyde [extracellular space] <=> Phenylacetaldehyde [periplasm]
   MetaNetX MNXR102312

37. Phenethylamine transport via diffusion (extracellular to periplasm)
   Phenethylamine [extracellular space] <=> Phenethylamine [periplasm]
   Rhea 29743, 29744; MetaNetX MNXR102462

38. L-Prolinylglycine transport via diffusion (extracellular to periplasm)
   L-Prolinylglycine [extracellular space] <=> L-Prolinylglycine [periplasm]
   MetaNetX MNXR103191

39. Raffinose transport transport via diffusion extracellular to periplasm
   Raffinose [extracellular space] <=> Raffinose [periplasm]
   MetaNetX MNXR103418

40. Ribose transport via diffusion (extracellular to periplasm)
   D-Ribose [extracellular space] <=> D-Ribose [periplasm]
   MetaNetX MNXR104036

41. Selenate transport via diffusion (extracellular to periplasm)
   Selenate [extracellular space] <=> Selenate [periplasm]
   Rhea 34887, 34888; MetaNetX MNXR104327

42. L-serine transport via diffusion (extracellular to periplasm)
   L-Serine [extracellular space] <=> L-Serine [periplasm]
   Rhea 35031, 35032; MetaNetX MNXR104354

43. Sucrose transport transport via diffusion (extracellular to periplasm)
   Sucrose [extracellular space] <=> Sucrose [periplasm]
   MetaNetX MNXR104641

44. D Tagatose transport via diffusion extracellular to periplasm
   D-Tagatose [extracellular space] <=> D-Tagatose [periplasm]
   MetaNetX MNXR104707

45. Tetrathionate transport via diffusion extracellular to periplasm
   Tetrathionate [extracellular space] <=> Tetrathionate [periplasm]
   MetaNetX MNXR104796

46. L-threonine transport via diffusion (extracellular to periplasm)
   L-Threonine [extracellular space] <=> L-Threonine [periplasm]
   Rhea 35019, 35020; MetaNetX MNXR104852

47. Trehalose transport via diffusion (extracellular to periplasm)
   Trehalose [extracellular space] <=> Trehalose [periplasm]
   Rhea 17629, 17630; MetaNetX MNXR104933

48. L-valine transport via diffusion (extracellular to periplasm)
   L-Valine [extracellular space] <=> L-Valine [periplasm]
   Rhea 29703, 29704; MetaNetX MNXR105190

Genes: k141_8_13, k141_3_35

Subsystem: Transport, Outer Membrane Porin